iYL1228 strain model KP7362: Nitrogen Metabolism
Organism: Klebsiella pneumoniae strain KP7362
6 reactions and 4 genes.

reaction | equation | compartment | EC | gene rule | PMID
4-(2-Aminoethyl)-1,2-benzenediol:oxygen oxidoreductase(deaminating)(flavin-containing) | Dopamine + H2O + O2 → 3,4-Dihydroxyphenylacetaldehyde + Hydrogen peroxide + Ammonium | periplasm | 1.4.3.21, 1.4.3.4, 1.4.9.2 | tynA [KPN_01467] | -
NADH:flavorubredoxin oxidoreductase | H+ + NADH + 2 Nitric oxide → H2O + Nitrous oxide + NAD+ | cytosol | 1.7.1.14 | norV [KPN_03045] and ygbD [KPN_03046] | -
Nitric oxide dioxygenase | NADH + 2 Nitric oxide + 2 O2 → H+ + NAD+ + 2 Nitrate | cytosol | 1.14.12.17 | hmpA [KPN_02877] | -
Nitric oxide dioxygenase | NADPH + 2 Nitric oxide + 2 O2 → H+ + NADP+ + 2 Nitrate | cytosol | 1.14.12.17 | hmpA [KPN_02877] | -
Phenethylamine oxidase | H2O + O2 + Phenethylamine → Hydrogen peroxide + Ammonium + Phenylacetaldehyde | periplasm | 1.4.3.21, 1.4.3.22, 1.4.3.4 | tynA [KPN_01467] | -
Tyramine:oxygen oxidoreductase(deaminating)(flavin-containing) (periplasm) | H2O + O2 + Tyramine → 4-Hydroxyphenylacetaldehyde + Hydrogen peroxide + Ammonium | periplasm | 1.4.3.21, 1.4.3.22, 1.4.3.4 | tynA [KPN_01467] | -

Genes: tynA, norV, ygbD, hmpA